Nostoc-punctiforme (paromita98/RECONSTRUCTION-OF-GENOME-SCALE-METABOLIC-MODEL): PWY-8184
Organism: Nostoc punctiforme
3 reactions.

- 2-Oxoglutarate + L-Leucine <=> L-Glutamate + 4MOP in the cytosol. L-Leucine:2-oxoglutarate aminotransferase (EC 2.6.1.42), no gene assigned. KEGG R01090; MetaNetX MNXR96229.
- 2-Oxoglutarate + L-Valine <=> L-Glutamate + 3-Methyl-2-oxobutanoate in the cytosol. L-Valine:2-oxoglutarate aminotransferase (EC 2.6.1.42), no gene assigned. KEGG R01214; MetaNetX MNXR96230.
- 2-Oxoglutarate + L-Isoleucine <=> L-Glutamate + 3MOP in the cytosol. L-Isoleucine:2-oxoglutarate aminotransferase (EC 2.6.1.42), no gene assigned. KEGG R02199; MetaNetX MNXR96228.